One subsystem of KBase model GCF_000024605.1, a genome-scale metabolic model of Ammonifex degensii KC4: 29 reactions and 5 genes.
The model file names no subsystems; reactions are grouped by the subsystem or pathway that their identifiers have in BiGG, VMH, KEGG or MetaCyc, so a group may be only a fragment of its pathway.

1. sn-Glycerol-3-phosphate:NADP+ 2-oxidoreductase, EC 1.1.1.94
   NADP + Glycerol-3-phosphate ⇌ NADPH + H+ + Glycerone-phosphate  (cytosol)
   Genes: ADEG_RS03150

2. sn-Glycerol-3-phosphate:NAD+ 2-oxidoreductase, EC 1.1.1.8, 1.1.1.94
   NAD + Glycerol-3-phosphate ⇌ NADH + H+ + Glycerone-phosphate  (cytosol)
   Genes: ADEG_RS03150

3. glycerol-3-phosphate acyltransferase (C18:0), EC 2.3.1.15
   H+ + Glycerol-3-phosphate + Octadecanoyl-ACP → ACP + 1-octadecanoyl-sn-glycerol 3-phosphate  (cytosol)
   Genes: ADEG_RS06180 and ADEG_RS04840

4. 1-octadecanoyl-sn-glycerol 3-phosphate O-acyltransferase (n-C18:0), EC 2.3.1.51
   2 H+ + Octadecanoyl-ACP + 1-octadecanoyl-sn-glycerol 3-phosphate → ACP + 1,2-dioctadecanoyl-sn-glycerol 3-phosphate  (cytosol)
   Genes: ADEG_RS05795

5. CDP-diacylglycerol synthetase (n-C18:0), EC 2.7.7.41
   CTP + 1,2-dioctadecanoyl-sn-glycerol 3-phosphate ⇌ PPi + H+ + CDP-1,2-dioctadecanoylglycerol  (cytosol)
   Genes: ADEG_RS02960

6. Phosphatidylserine syntase (n-C18:0), EC 2.7.8.8
   L-Serine + CDP-1,2-dioctadecanoylglycerol → CMP + 2 H+ + phosphatidylserine dioctadecanoyl  (cytosol)

7. Phosphatidylserine decarboxylase (n-C18:0), EC 4.1.1.65
   2 H+ + phosphatidylserine dioctadecanoyl → CO2 + phosphatidylethanolamine dioctadecanoyl  (cytosol)

8. cardiolipin hydrolase (periplasm, n-C18:0)
   1,2-dioctadecanoyl-sn-glycerol 3-phosphate + Phosphatidylglycerol dioctadecanoyl → H2O + cardiolipin tetraoctadecanoyl  (cytosol)

9. cardiolipin synthase (periplasmic, n-C18:0)
   Glycerol + cardiolipin tetraoctadecanoyl → 2 Phosphatidylglycerol dioctadecanoyl  (cytosol)

10. Phosphatidate phosphatase (n-C18:0), EC 3.1.3.4
   H2O + 1,2-dioctadecanoyl-sn-glycerol 3-phosphate → Phosphate + H+ + 1,2-Diacyl-sn-glycerol dioctadecanoyl  (cytosol)

11. glycerol-3-phosphate acyltransferase (C12:0), EC 2.3.1.15
   Glycerol-3-phosphate + Dodecanoyl-ACP → ACP + 1-dodecanoyl-sn-glycerol 3-phosphate  (cytosol)
   Genes: ADEG_RS06180 and ADEG_RS04840

12. 1-tetradecanoyl-sn-glycerol 3-phosphate O-acyltransferase (n-C12:0), EC 2.3.1.51
   H+ + Dodecanoyl-ACP + 1-dodecanoyl-sn-glycerol 3-phosphate → ACP + 1,2-didodecanoyl-sn-glycerol 3-phosphate  (cytosol)
   Genes: ADEG_RS05795

13. CDP-diacylglycerol synthetase (n-C12:0), EC 2.7.7.41
   CTP + 1,2-didodecanoyl-sn-glycerol 3-phosphate ⇌ PPi + H+ + CDP-1,2-didodecanoylglycerol  (cytosol)
   Genes: ADEG_RS02960

14. glycerol-3-phosphate acyltransferase (C14:0), EC 2.3.1.15
   Glycerol-3-phosphate + Myristoyl-ACP → ACP + 1-tetradecanoyl-sn-glycerol 3-phosphate  (cytosol)
   Genes: ADEG_RS06180 and ADEG_RS04840

15. 1-tetradecanoyl-sn-glycerol 3-phosphate O-acyltransferase (n-C14:0), EC 2.3.1.51
   H+ + Myristoyl-ACP + 1-tetradecanoyl-sn-glycerol 3-phosphate → ACP + 1,2-ditetradecanoyl-sn-glycerol 3-phosphate  (cytosol)
   Genes: ADEG_RS05795

16. CDP-diacylglycerol synthetase (n-C14:0), EC 2.7.7.41
   CTP + 1,2-ditetradecanoyl-sn-glycerol 3-phosphate ⇌ PPi + H+ + CDP-1,2-ditetradecanoylglycerol  (cytosol)
   Genes: ADEG_RS02960

17. glycerol-3-phosphate acyltransferase (C18:1), EC 2.3.1.15
   2 H+ + Glycerol-3-phosphate + Octadecenoyl-ACP → ACP + 1-octadec-11-enoyl-sn-glycerol 3-phosphate  (cytosol)
   Genes: ADEG_RS06180 and ADEG_RS04840

18. 1-octadec-7-enoyl-sn-glycerol 3-phosphate O-acyltransferase (n-C18:1), EC 2.3.1.51
   H+ + Octadecenoyl-ACP + 1-octadec-11-enoyl-sn-glycerol 3-phosphate → ACP + 1,2-dioctadec-11-enoyl-sn-glycerol 3-phosphate  (cytosol)
   Genes: ADEG_RS05795

19. CDP-diacylglycerol synthetase (n-C18:1), EC 2.7.7.41
   CTP + 1,2-dioctadec-11-enoyl-sn-glycerol 3-phosphate ⇌ PPi + H+ + CDP-1,2-dioctadec-11-enoylglycerol  (cytosol)
   Genes: ADEG_RS02960

20. glycerol-3-phosphate acyltransferase (C14:1), EC 2.3.1.15
   2 H+ + Glycerol-3-phosphate + Tetradecenoyl-ACP → ACP + 1-tetradec-7-enoyl-sn-glycerol 3-phosphate  (cytosol)
   Genes: ADEG_RS06180 and ADEG_RS04840

21. 1-tetradec-7-enoyl-sn-glycerol 3-phosphate O-acyltransferase (n-C14:1), EC 2.3.1.51
   H+ + Tetradecenoyl-ACP + 1-tetradec-7-enoyl-sn-glycerol 3-phosphate → ACP + 1,2-ditetradec-7-enoyl-sn-glycerol 3-phosphate  (cytosol)
   Genes: ADEG_RS05795

22. CDP-diacylglycerol synthetase (n-C14:1), EC 2.7.7.41
   CTP + 1,2-ditetradec-7-enoyl-sn-glycerol 3-phosphate ⇌ PPi + H+ + CDP-1,2-ditetradec-7-enoylglycerol  (cytosol)
   Genes: ADEG_RS02960

23. glycerol-3-phosphate acyltransferase (C16:1), EC 2.3.1.15
   2 H+ + Glycerol-3-phosphate + Hexadecenoyl-ACP → ACP + 1-hexadec-9-enoyl-sn-glycerol 3-phosphate  (cytosol)
   Genes: ADEG_RS06180 and ADEG_RS04840

24. 1-hexadec-7-enoyl-sn-glycerol 3-phosphate O-acyltransferase (n-C16:1), EC 2.3.1.51
   H+ + Hexadecenoyl-ACP + 1-hexadec-9-enoyl-sn-glycerol 3-phosphate → ACP + 1,2-dihexadec-9-enoyl-sn-glycerol 3-phosphate  (cytosol)
   Genes: ADEG_RS05795

25. CDP-diacylglycerol synthetase (n-C16:1), EC 2.7.7.41
   CTP + 1,2-dihexadec-9-enoyl-sn-glycerol 3-phosphate ⇌ PPi + H+ + CDP-1,2-dihexadec-9-enoylglycerol  (cytosol)
   Genes: ADEG_RS02960

26. glycerol-3-phosphate acyltransferase (C16:0), EC 2.3.1.15
   2 H+ + Glycerol-3-phosphate + Palmitoyl-ACP → ACP + 1-hexadecanoyl-sn-glycerol 3-phosphate  (cytosol)
   Genes: ADEG_RS06180 and ADEG_RS04840

27. 1-hexadecanoyl-sn-glycerol 3-phosphate O-acyltransferase (n-C16:0), EC 2.3.1.51
   H+ + Palmitoyl-ACP + 1-hexadecanoyl-sn-glycerol 3-phosphate → ACP + 1,2-dihexadecanoyl-sn-glycerol 3-phosphate  (cytosol)
   Genes: ADEG_RS05795

28. CDP-diacylglycerol synthetase (n-C16:0), EC 2.7.7.41
   CTP + 1,2-dihexadecanoyl-sn-glycerol 3-phosphate ⇌ PPi + H+ + CDP-1,2-dihexadecanoylglycerol  (cytosol)
   Genes: ADEG_RS02960

29. CTP:sn-glycerol-3-phosphate cytidylyltransferase, EC 2.7.7.39
   CTP + Glycerol-3-phosphate → PPi + CDPglycerol  (cytosol)

Subsystem: Glycerophospholipid metabolism